One subsystem of Intestinimonas_butyriciproducens_ER1_SEED_model (LuisSoares/MMinte), a genome-scale metabolic model of Intestinimonas butyriciproducens: 3 reactions and 4 genes.
The model file names no subsystems; reactions are grouped by the subsystem or pathway that their identifiers have in BiGG, VMH, KEGG or MetaCyc, so a group may be only a fragment of its pathway.

1. (5-Glutamyl)-peptide:amino-acid 5-glutamyltransferase, EC 2.3.2.2
   L-Glutamate + L-3-Cyanoalanine <=> H2O + gamma-Glutamyl-beta-cyanoalanine  (cytosol_0)
   Genes: fig|1297617.3.peg.3116

2. formamide hydro lyase cyanide forming, EC 2.7.1.59, 4.2.1.66, 5.1.3.8
   Formamide <=> H2O + HCN  (cytosol_0)
   Genes: fig|1297617.3.peg.2632

3. (Z)-phenylacetaldehyde-oxime hydro-lyase, EC 4.99.1.7
   (Z)-Phenylacetaldehyde oxime <=> H2O + Benzyl cyanide  (cytosol_0)
   Genes: fig|1297617.3.peg.668 or fig|1297617.3.peg.3229

Genes: fig|1297617.3.peg.3116, fig|1297617.3.peg.2632, fig|1297617.3.peg.668, fig|1297617.3.peg.3229

Subsystem: Cyanoamino acid metabolism